Cardiolipin Biosynthesis CL(i-13:0/a-15:0/a-15:0/i-20:0) (SMP0055636, PW056553)

Organism: Homo sapiens
Category: Disease

Description
Cardiolipin (CL) is an important component of the inner mitochondrial membrane where it constitutes about 20% of the total lipid composition. It is essential for the optimal function of numerous enzymes that are involved in mitochondrial energy metabolism. (Wikipedia) Cardiolipin biosynthesis occurs mainly in the mitochondria, but there also exists an alternative synthesis route for CDP-diacylglycerol that takes place in the endoplasmic reticulum. This second route may supplement this pathway. All membrane-localized enzymes are coloured dark green in the image. First, dihydroxyacetone phosphate (or glycerone phosphate) from glycolysis is used by the cytosolic enzyme glycerol-3-phosphate dehydrogenase [NAD(+)] to synthesize sn-glycerol 3-phosphate. Second, the mitochondrial outer membrane enzyme glycerol-3-phosphate acyltransferase esterifies an acyl-group to the sn-1 position of sn-glycerol 3-phosphate to form 1-acyl-sn-glycerol 3-phosphate (lysophosphatidic acid or LPA). Third, the enzyme 1-acyl-sn-glycerol-3-phosphate acyltransferase converts LPA into phosphatidic acid (PA or 1,2-diacyl-sn-glycerol 3-phosphate) by esterifying an acyl-group to the sn-2 position of the glycerol backbone. PA is then transferred to the inner mitochondrial membrane to continue cardiolipin synthesis. Fourth, magnesium-dependent phosphatidate cytidylyltransferase catalyzes the conversion of PA into CDP-diacylglycerol. Fifth, CDP-diacylglycerol--glycerol-3-phosphate 3-phosphatidyltransferase synthesizes phosphatidylglycerophosphate (PGP). Sixth, phosphatidylglycerophosphatase and protein-tyrosine phosphatase dephosphorylates PGP to form phosphatidylglycerol (PG). Last, cardiolipin synthase catalyzes the synthesis of cardiolipin by transferring a phosphatidyl group from a second CDP-diacylglycerol to PG. It requires a divalent metal cation cofactor. Newly synthesized cardiolipins undergo remodeling, a process carried out by the enzyme tafazzin. A mutated tafazzin gene disrupts this post-synthetic remodeling and causes Barth syndrome (BTHS), an X-linked human disease (PMID: 16973164). BTHS patients seem to lack acyl specificity and consequently, many potential cardiolipin species can exist (PMID: 16226238).

Proteins
Phosphatidate cytidylyltransferase 2 (CDS2, O95674); Cardiolipin synthase (CRLS1, Q9UJA2); CDP-diacylglycerol--glycerol-3-phosphate 3-phosphatidyltransferase, mitochondrial (PGS1, Q32NB8); Glycerol-3-phosphate acyltransferase 1, mitochondrial (GPAM, Q9HCL2); Glycerol-3-phosphate dehydrogenase [NAD(+)], cytoplasmic (GPD1, P21695); Phosphatidylglycerophosphatase and protein-tyrosine phosphatase 1 (PTPMT1, Q8WUK0); 1-acyl-sn-glycerol-3-phosphate acyltransferase epsilon (AGPAT5, Q9NUQ2)

Metabolites
Anteisopentadecanoyl-CoA; CDP-DG(a-15:0/i-20:0); CDP-DG(i-13:0/a-15:0); CL(i-13:0/a-15:0/a-15:0/i-20:0); Coenzyme A; Cytidine monophosphate; Cytidine triphosphate; Dihydroxyacetone phosphate; Glycerol 3-phosphate; Hydrogen Ion; Isotridecanoyl-CoA; LPA(i-13:0/0:0); NAD; NADH; PA(i-13:0/a-15:0); PG(i-13:0/a-15:0); PGP(i-13:0/a-15:0); Phosphate; Pyrophosphate; Water

Reactions
1. NADH + Dihydroxyacetone phosphate + Hydrogen Ion => NAD + Glycerol 3-phosphate; catalyst: Glycerol-3-phosphate dehydrogenase [NAD(+)], cytoplasmic (GPD1)
2. Isotridecanoyl-CoA + Glycerol 3-phosphate => Coenzyme A + LPA(i-13:0/0:0); catalyst: Glycerol-3-phosphate acyltransferase 1, mitochondrial (GPAM)
3. LPA(i-13:0/0:0) + Anteisopentadecanoyl-CoA => Coenzyme A + PA(i-13:0/a-15:0); catalyst: 1-acyl-sn-glycerol-3-phosphate acyltransferase epsilon (AGPAT5)
4. Cytidine triphosphate + PA(i-13:0/a-15:0) => CDP-DG(i-13:0/a-15:0) + Pyrophosphate; catalyst: Phosphatidate cytidylyltransferase 2 (CDS2); EC 2.7.7.41
5. CDP-DG(i-13:0/a-15:0) + Glycerol 3-phosphate => PGP(i-13:0/a-15:0) + Cytidine monophosphate; catalyst: CDP-diacylglycerol--glycerol-3-phosphate 3-phosphatidyltransferase, mitochondrial (PGS1); EC 2.7.8.5
6. PGP(i-13:0/a-15:0) + Water => PG(i-13:0/a-15:0) + Phosphate; catalyst: Phosphatidylglycerophosphatase and protein-tyrosine phosphatase 1 (PTPMT1)
7. PG(i-13:0/a-15:0) + CDP-DG(a-15:0/i-20:0) => CL(i-13:0/a-15:0/a-15:0/i-20:0) + Cytidine monophosphate; catalyst: Cardiolipin synthase (CRLS1)

Linked pathways
Glycolysis via Dihydroxyacetone phosphate

References
PMID 16678169, PMID 21173190, PMID 22409430, PMID 18238778, PMID 16460752, PMID 24549054, PMID 7772607, PMID 14702039, PMID 17974005